Cardiolipin Biosynthesis CL(10:0/12:0/24:0/26:0) (PW003993)

Organism: Saccharomyces cerevisiae S288C
Source: YMDB

Reactions of these enzymes among the pathway's metabolites:
1. PA(10:0/12:0) + Hydrogen Ion + Cytidine triphosphate => Pyrophosphate + CDP-DG(10:0/12:0); enzyme: Phosphatidate cytidylyltransferase (CDS1), Phosphatidate cytidylyltransferase, mitochondrial (TAM41)
2. CDP-DG(10:0/12:0) + Glycerol 3-phosphate => PGP(16:0/16:0) + Hydrogen Ion + Cytidine monophosphate; enzyme: CDP-diacylglycerol--glycerol-3-phosphate 3-phosphatidyltransferase (PGS1)
3. PGP(16:0/16:0) + water => phosphate + PG(16:0/16:0); enzyme: Phosphatidylglycerophosphatase GEP4, mitochondrial (GEP4)
4. PG(16:0/16:0) + CDP-DG(24:0/26:0) => Cytidine monophosphate + Hydrogen Ion + CL(10:0/12:0/24:0/26:0); enzyme: Cardiolipin synthase (CRD1)
5. CL(10:0/12:0/24:0/26:0) => 1-MLCL(0:0/10:0/12:0/24:0); enzyme: Cld1p (N1P9W4)
6. 2-MLCL(10:0/12:0/24:0/0:0) => CL(10:0/12:0/24:0/26:0); enzyme: Taz1p (N1NWI7)

Proteins:
Probable 1-acyl-sn-glycerol-3-phosphate acyltransferase (SLC1, YDL052C, P33333); Glycerol-3-phosphate O-acyltransferase 1 (GPT1, YBL011W, P32784); Glycerol-3-phosphate O-acyltransferase 2 (GPT2, YKR067W, P36148); Lysophospholipid acyltransferase (ALE1, YOR175C, Q08548); CDP-diacylglycerol--glycerol-3-phosphate 3-phosphatidyltransferase (PGS1, YCL004W, P25578); Phosphatidate cytidylyltransferase (CDS1, YBR029C, P38221); Cardiolipin synthase (CRD1, YDL142C, Q07560); Lipase 5 (TGL5, YOR081C, Q12043); Lipase 4 (TGL4, YKR089C, P36165); Phosphatidylglycerophosphatase GEP4, mitochondrial (GEP4, YHR100C, P38812); Taz1p (N1NWI7); Cld1p (N1P9W4); Mitochondrial distribution and morphology protein 35 (MDM35, YKL053C-A, O60200); Mitochondrial distribution and morphology protein 10 (MDM10, YAL010C, P18409); Maintenance of mitochondrial morphology protein 1 (MMM1, YLL006W, P41800); Mitochondrial distribution and morphology protein 34 (MDM34, YGL219C, P53083); Phosphatidate cytidylyltransferase, mitochondrial (TAM41, YGR046W, P53230); Protein UPS1, mitochondrial (UPS1, YLR193C, Q05776); Lysophosphatidic acid:oleoyl-CoA acyltransferase 1 (LOA1, YPR139C, Q06508); Mitochondrial distribution and morphology protein 12 (MDM12, YOL009C, Q92328)

Metabolites:
Coenzyme A; Glycerol 3-phosphate; Pyrophosphate; LPA(16:0/0:0); Cytidine triphosphate; Palmityl-CoA; Dihydroxyacetone phosphate; Cytidine monophosphate; NADPH; NADP; hexadec-2-enoyl-CoA; palmitoyl-CoA; hydron; water; phosphate; PA(16:0/16:1(9Z)); CL(10:0/12:0/24:0/26:0); 1-MLCL(0:0/10:0/12:0/24:0); 2-MLCL(10:0/12:0/24:0/0:0); CDP-DG(10:0/12:0); CDP-DG(24:0/26:0); PA(10:0/12:0); PGP(16:0/16:0); PG(16:0/16:0); Glycerone phosphate